A KEGG organism pathway
Organism: Haemophilus influenzae 477 (Prokaryotes > Bacteria > other Gammaproteobacteria > Haemophilus)
Genes are placed on KEGG's reference pathway by orthology. The organism may not use every step.

Reactions
L-Aspartate => 4-Phospho-L-aspartate. ATP + L-Aspartate <=> ADP + 4-Phospho-L-aspartate (R00480, EC 2.7.2.4). Catalysed by bifunctional aspartokinase / homoserine dehydrogenase 1: thrA (NTHI477_01119).
Pyruvate + L-Aspartate 4-semialdehyde => (2S,4S)-4-Hydroxy-2,3,4,5-tetrahydrodipicolinate. L-Aspartate 4-semialdehyde + Pyruvate <=> (2S,4S)-4-Hydroxy-2,3,4,5-tetrahydrodipicolinate + H2O (R10147, EC 4.3.3.7). Catalysed by 4-hydroxy-tetrahydrodipicolinate synthase: dapA (NTHI477_01293).
(2S,4S)-4-Hydroxy-2,3,4,5-tetrahydrodipicolinate => 2,3,4,5-Tetrahydrodipicolinate. 2,3,4,5-Tetrahydrodipicolinate + NAD+ + H2O <=> (2S,4S)-4-Hydroxy-2,3,4,5-tetrahydrodipicolinate + NADH + H+ (R04198, EC 1.17.1.8). Catalysed by 4-hydroxy-tetrahydrodipicolinate reductase: dapB (NTHI477_00138).
(2S,4S)-4-Hydroxy-2,3,4,5-tetrahydrodipicolinate => 2,3,4,5-Tetrahydrodipicolinate. 2,3,4,5-Tetrahydrodipicolinate + NADP+ + H2O <=> (2S,4S)-4-Hydroxy-2,3,4,5-tetrahydrodipicolinate + NADPH + H+ (R04199, EC 1.17.1.8). Catalysed by 4-hydroxy-tetrahydrodipicolinate reductase: dapB.

Other genes on the map
asd (NTHI477_01746): Aspartate-semialdehyde dehydrogenase [K00133; EC 1.2.1.11]

The pathway described above: Monobactam biosynthesis - Haemophilus influenzae 477
KEGG pathway hiw00261
Class: Metabolism > Biosynthesis of other secondary metabolites

Monobactams are beta-lactam antibiotics containing a monocyclic beta-lactam nucleus, which is structurally different from penicillin and cephalosporin core structures with another fused ring. This diagram shows biosynthesis of nocardicin A, a naturally occurring monobactam, via the pentapeptide formed by condensation of L-4-hydroxyphenylglycine (L-pHPG), L-arginine and L-serine. Other naturally occurring monobactams are also shown but the biosynthetic pathway is not yet fully characterized. Sulfazecin and other 3-aminomonobactamic acid derivatives are derived from serine or threonine, and tabtoxinine-beta-lactam is a phytotoxin. Aztreonam, a synthetic monobactam originally isolated as SQ 26,180 from Chromobacterium violaceum, is the first clinically used monobactam.
